One subsystem of AGORA2 Paraclostridium bifermentans ATCC 638, a genome-scale metabolic model of Paraclostridium bifermentans ATCC 638, version 2.01: 6 reactions and 7 genes.
Reactions are grouped by the subsystem they have in other AGORA2 strains.

reaction | equation | compartment | EC | gene rule | PMID
N-acetyl-L,L-diaminopimelate deacetylase | H2O + N6-Acetyl-LL-2,6-diaminoheptanedioate <=> LL-2,6-Diaminoheptanedioate + Acetate | cytoplasm | 3.5.1.47 | Paraclostridium_bifermentans_ATCC_638__.RAST.CDS.539 or Paraclostridium_bifermentans_ATCC_638__.RAST.CDS.2248 or Paraclostridium_bifermentans_ATCC_638__.RAST.CDS.2966 | -
diaminopimelate epimerase | LL-2,6-Diaminoheptanedioate <=> meso-2,6-Diaminoheptanedioate | cytoplasm | 5.1.1.7 | Paraclostridium_bifermentans_ATCC_638__.RAST.CDS.2694 | -
diaminopimelate decarboxylase | meso-2,6-Diaminoheptanedioate + H+ => CO2 + L-lysine | cytoplasm | 4.1.1.20 | Paraclostridium_bifermentans_ATCC_638__.RAST.CDS.1938 | -
Lysine 2,3-aminomutase (EC 5.4.3.2) | L-lysine <=> (3S)-3,6-Diaminohexanoate | cytoplasm | 5.4.3.2 | Paraclostridium_bifermentans_ATCC_638__.RAST.CDS.2294 | -
lysine decarboxylase | H+ + L-lysine => 1,5-Diaminopentane + CO2 | cytoplasm | 4.1.1.18 | Paraclostridium_bifermentans_ATCC_638__.RAST.CDS.976 | -
L-2-Amino-6-oxopimelate conversion to 2,3,4,5-Tetrahydrodipicolinate (spontaneous) | L-2-Amino-6-oxopimelate => H2O + H+ + 2,3,4,5-Tetrahydrodipicolinate | cytoplasm | - | - | -

Genes: Paraclostridium_bifermentans_ATCC_638__.RAST.CDS.539, Paraclostridium_bifermentans_ATCC_638__.RAST.CDS.2248, Paraclostridium_bifermentans_ATCC_638__.RAST.CDS.2966, Paraclostridium_bifermentans_ATCC_638__.RAST.CDS.1938, Paraclostridium_bifermentans_ATCC_638__.RAST.CDS.2694, Paraclostridium_bifermentans_ATCC_638__.RAST.CDS.2294, Paraclostridium_bifermentans_ATCC_638__.RAST.CDS.976

Subsystem: Lysine metabolism